Fatty acid biosynthesis in Frateuria aurantia DSM 6220
Subsystem of KBase model GCF_000242255.2, a genome-scale metabolic model of Frateuria aurantia DSM 6220. It holds 29 reactions and 18 genes.
The model file names no subsystems; reactions are grouped by the subsystem or pathway that their identifiers have in BiGG, VMH, KEGG or MetaCyc, so a group may be only a fragment of its pathway.

- ATP + H2CO3 + Holo-[carboxylase] <-> ADP + Phosphate + H+ + Carboxybiotin-carboxyl-carrier protein in the cytosol. biotin-carboxyl-carrier-protein:carbon-dioxide ligase (ADP-forming) (EC 6.3.4.14), encoded by FRAAU_RS12020 and FRAAU_RS14515 and FRAAU_RS14520.
- NADH + 2 H+ + (2E)-Dodecenoyl-[acp] -> NAD + Dodecanoyl-ACP in the cytosol. Dodecanoyl-[acyl-carrier protein]:malonyl-CoA C-acyltransferase(decarboxylating, oxoacyl- and enoyl-reducing) (EC 1.3.1.9, 2.3.1.86), encoded by FRAAU_RS12385.
- Dodecanoyl-ACP + Malonyl-acyl-carrierprotein- -> CO2 + 3-oxotetradecanoyl-acp + ACP in the cytosol. dodecanoyl-[acyl-carrier-protein]:malonyl-[acyl-carrier-protein] C-acyltransferase (decarboxylating) (EC 2.3.1.179, 2.3.1.180, 2.3.1.41), encoded by FRAAU_RS06895 and FRAAU_RS06915.
- NADP + HMA <-> NADPH + 3-oxotetradecanoyl-acp in the cytosol. (3R)-3-Hydroxytetradecanoyl-[acyl-carrier-protein]:NADP+ oxidoreductase (EC 1.1.1.100, 2.3.1.85, 2.3.1.86), encoded by FRAAU_RS06540 and FRAAU_RS09455 and FRAAU_RS13830 and FRAAU_RS02630 and FRAAU_RS15480 and FRAAU_RS11000 and FRAAU_RS06905 and FRAAU_RS00430 and FRAAU_RS15445.
- CoA + H+ + hexadecanoyl-acp <-> Palmitoyl-CoA + ACP in the cytosol. [Acyl-carrier-protein] acetyltransferase, encoded by FRAAU_RS06900.
- H+ + Malonyl-CoA + ACP <-> CoA + Malonyl-acyl-carrierprotein- in the cytosol. Malonyl-CoA:[acyl-carrier-protein] S-malonyltransferase (EC 2.3.1.39, 2.3.1.85, 2.3.1.86), encoded by FRAAU_RS06900.
- Butyryl-ACP + Malonyl-acyl-carrierprotein- -> CO2 + 3-Oxohexanoyl-[acp] + ACP in the cytosol. butyryl-[acyl-carrier protein]:malonyl-[acyl-carrier-protein] C-acyltransferase (decarboxylating) (EC 2.3.1.179, 2.3.1.180, 2.3.1.41), encoded by FRAAU_RS06895 and FRAAU_RS06915.
- NADP + D-3-Hydroxyhexanoyl-[acp] <-> NADPH + 3-Oxohexanoyl-[acp] in the cytosol. (3R)-3-Hydroxyhexanoyl-[acyl-carrier-protein]:NADP+ oxidoreductase (EC 1.1.1.100, 2.3.1.85, 2.3.1.86), encoded by FRAAU_RS06540 and FRAAU_RS09455 and FRAAU_RS13830 and FRAAU_RS02630 and FRAAU_RS15480 and FRAAU_RS11000 and FRAAU_RS06905 and FRAAU_RS00430 and FRAAU_RS15445.
- Acetyl-CoA + ACP <-> CoA + Acetyl-ACP in the cytosol. acetyl-CoA:[acyl-carrier-protein] S-acetyltransferase (EC 2.3.1.179, 2.3.1.180, 2.3.1.38), encoded by FRAAU_RS06895 and FRAAU_RS06915.
- Malonyl-acyl-carrierprotein- + Acetyl-ACP -> CO2 + Acetoacetyl-ACP + ACP in the cytosol. Acyl-[acyl-carrier-protein]:malonyl-[acyl-carrier-protein] C-acyltransferase (decarboxylating) (EC 2.3.1.179, 2.3.1.180, 2.3.1.41), encoded by FRAAU_RS06895 and FRAAU_RS06915.
- NADP + (R)-3-Hydroxybutanoyl-[acyl-carrier protein] <-> NADPH + Acetoacetyl-ACP in the cytosol. (3R)-3-Hydroxybutanoyl-[acyl-carrier protein]:NADP+ oxidoreductase (EC 1.1.1.100, 2.3.1.85, 2.3.1.86), encoded by FRAAU_RS06540 and FRAAU_RS09455 and FRAAU_RS13830 and FRAAU_RS02630 and FRAAU_RS15480 and FRAAU_RS11000 and FRAAU_RS06905 and FRAAU_RS00430 and FRAAU_RS15445.
- H2O + 2 NADP + CO2 + Myristoyl-ACP + ACP -> 2 NADPH + 2 H+ + Dodecanoyl-ACP + Malonyl-acyl-carrierprotein- in the cytosol. fatty-acyl-ACP synthase (n-C14:0ACP), mitochondrial, no gene assigned.
- H+ + Hexanoyl-ACP + Malonyl-acyl-carrierprotein- -> CO2 + 3-oxooctanoyl-acp + ACP in the cytosol. hexanoyl-[acyl-carrier protein]:malonyl-[acyl-carrier-protein] C-acyltransferase (decarboxylating) (EC 2.3.1.179, 2.3.1.180, 2.3.1.41), encoded by FRAAU_RS06895 and FRAAU_RS06915.
- NADP + (R)-3-Hydroxyoctanoyl-[acyl-carrier protein] <-> NADPH + H+ + 3-oxooctanoyl-acp in the cytosol. (3R)-3-Hydroxyoctanoyl-[acyl-carrier-protein]:NADP+ oxidoreductase (EC 1.1.1.100, 2.3.1.85, 2.3.1.86), encoded by FRAAU_RS06540 and FRAAU_RS09455 and FRAAU_RS13830 and FRAAU_RS02630 and FRAAU_RS15480 and FRAAU_RS11000 and FRAAU_RS06905 and FRAAU_RS00430 and FRAAU_RS15445.
- Decanoyl-ACP + Malonyl-acyl-carrierprotein- -> CO2 + 3-oxododecanoyl-acp + ACP in the cytosol. Decanoyl-[acyl-carrier protein]:malonyl-[acyl-carrier-protein] C-acyltransferase (decarboxylating) (EC 2.3.1.179, 2.3.1.180, 2.3.1.41), encoded by FRAAU_RS06895 and FRAAU_RS06915.
- NADP + D-3-Hydroxydodecanoyl-[acp] <-> NADPH + 3-oxododecanoyl-acp in the cytosol. (3R)-3-Hydroxydodecanoyl-[acyl-carrier-protein]:NADP+ oxidoreductase (EC 1.1.1.100, 2.3.1.85, 2.3.1.86), encoded by FRAAU_RS06540 and FRAAU_RS09455 and FRAAU_RS13830 and FRAAU_RS02630 and FRAAU_RS15480 and FRAAU_RS11000 and FRAAU_RS06905 and FRAAU_RS00430 and FRAAU_RS15445.
- Myristoyl-ACP + Malonyl-acyl-carrierprotein- -> CO2 + 3-oxohexadecanoyl-acp + ACP in the cytosol. Tetradecanoyl-[acyl-carrier protein]:malonyl-[acyl-carrier-protein] C-acyltransferase (decarboxylating) (EC 2.3.1.179, 2.3.1.180, 2.3.1.41), encoded by FRAAU_RS06895 and FRAAU_RS06915.
- NADP + R-3-hydroxypalmitoyl-acyl-carrierprotein- <-> NADPH + 3-oxohexadecanoyl-acp in the cytosol. (3R)-3-Hydroxypalmitoyl-[acyl-carrier-protein]:NADP+ oxidoreductase (EC 1.1.1.100, 2.3.1.85, 2.3.1.86), encoded by FRAAU_RS06540 and FRAAU_RS09455 and FRAAU_RS13830 and FRAAU_RS02630 and FRAAU_RS15480 and FRAAU_RS11000 and FRAAU_RS06905 and FRAAU_RS00430 and FRAAU_RS15445.
- Octanoyl-ACP + Malonyl-acyl-carrierprotein- -> CO2 + 3-oxodecanoyl-acp + ACP in the cytosol. Octanoyl-[acyl-carrier protein]:malonyl-[acyl-carrier-protein] C-acyltransferase (decarboxylating) (EC 2.3.1.179, 2.3.1.180, 2.3.1.41), encoded by FRAAU_RS06895 and FRAAU_RS06915.
- NADP + (R)-3-Hydroxydecanoyl-[acyl-carrier protein] <-> NADPH + H+ + 3-oxodecanoyl-acp in the cytosol. (3R)-3-Hydroxydecanoyl-[acyl-carrier-protein]:NADP+ oxidoreductase (EC 1.1.1.100, 2.3.1.85, 2.3.1.86), encoded by FRAAU_RS06540 and FRAAU_RS09455 and FRAAU_RS13830 and FRAAU_RS02630 and FRAAU_RS15480 and FRAAU_RS11000 and FRAAU_RS06905 and FRAAU_RS00430 and FRAAU_RS15445.
- NADH + 2 H+ + (2E)-Decenoyl-[acp] -> NAD + Decanoyl-ACP in the cytosol. Decanoyl-[acyl-carrier protein]:malonyl-CoA C-acyltransferase(decarboxylating, oxoacyl- and enoyl-reducing) (EC 1.3.1.9, 2.3.1.86), encoded by FRAAU_RS12385.
- NADH + 2 H+ + But-2-enoyl-[acyl-carrier protein] -> NAD + Butyryl-ACP in the cytosol. Butyryl-[acyl-carrier protein]:malonyl-CoA C-acyltransferase(decarboxylating, oxoacyl- and enoyl-reducing) (EC 1.3.1.9, 2.3.1.86), encoded by FRAAU_RS12385.
- NADH + H+ + (2E)-Octadecenoyl-[acp] <-> NAD + Stearoyl-[acyl-carrier protein] in the cytosol. rxn07579 (EC 1.3.1.-, 1.3.1.9), encoded by FRAAU_RS12385.
- ATP + CoA + hexadecenoate -> PPi + AMP + Hexadecenoyl-CoA in the cytosol. fatty-acid--CoA ligase (hexadecenoate), peroxisomal, encoded by FRAAU_RS00670 and FRAAU_RS12040.
- NADH + H+ + (2E)-Octenoyl-[acp] -> NAD + Octanoyl-ACP in the cytosol. Octanoyl-[acyl-carrier protein]:malonyl-CoA C-acyltransferase(decarboxylating, oxoacyl- and enoyl-reducing) (EC 1.3.1.9, 2.3.1.86), encoded by FRAAU_RS12385.
- ATP + CoA + Palmitate -> PPi + AMP + H+ + Palmitoyl-CoA in the cytosol. Palmitate:CoA ligase (AMP-forming) (EC 6.2.1.3), encoded by FRAAU_RS00670 and FRAAU_RS12040.
- NADH + H+ + (2E)-Hexadecenoyl-[acp] -> NAD + hexadecanoyl-acp in the cytosol. Hexadecanoyl-[acyl-carrier protein]:malonyl-CoA C-acyltransferase(decarboxylating, oxoacyl- and enoyl-reducing) (EC 1.3.1.9, 2.3.1.86), encoded by FRAAU_RS12385.
- NADH + 2 H+ + (2E)-Tetradecenoyl-[acp] -> NAD + Myristoyl-ACP in the cytosol. Tetradecanoyl-[acyl-carrier protein]:malonyl-CoA C-acyltransferase(decarboxylating, oxoacyl- and enoyl-reducing) (EC 1.3.1.9, 2.3.1.86), encoded by FRAAU_RS12385.
- NADH + H+ + (2E)-Hexenoyl-[acp] -> NAD + Hexanoyl-ACP in the cytosol. Hexanoyl-[acyl-carrier protein]:malonyl-CoA C-acyltransferase(decarboxylating, oxoacyl- and enoyl-reducing) (EC 1.3.1.9, 2.3.1.86), encoded by FRAAU_RS12385.

Genes: FRAAU_RS06895, FRAAU_RS06915, FRAAU_RS12020, FRAAU_RS14515, FRAAU_RS14520, FRAAU_RS12385, FRAAU_RS06900, FRAAU_RS06540, FRAAU_RS09455, FRAAU_RS13830, FRAAU_RS02630, FRAAU_RS15480, FRAAU_RS11000, FRAAU_RS06905, FRAAU_RS00430, FRAAU_RS15445, FRAAU_RS00670, FRAAU_RS12040